MetaCyc:glycolysis II (from fructose 6-phosphate) in Arabidopsis thaliana
Subsystem of Model Exported from COBRA Toolbox (emilpaulitz/PCM), a genome-scale metabolic model of Arabidopsis thaliana. It holds 10 reactions and 24 genes.

1. 2-phospho-D-glycerate hydro-lyase (phosphoenolpyruvate-forming), EC 4.2.1.11
   2-Phosphoglycerate <=> H2O, water + Phosphoenolpyruvate  (chloroplast)
   Genes: lcl_JAAGAX010000001.1_prot_KAF2325500.1_1358

2. D-Fructose-1,6-bisphosphate 1-phosphohydrolase, EC 3.1.3.11
   H2O, water + Fructose 1,6-bisphosphate => Orthophosphate + 2 H+, proton + D-Fructose 6-phosphate  (chloroplast)
   Genes: GH714_008984

3. ATP:D-fructose-6-phosphate 1-phosphotransferase, EC 2.7.1.11
   Adenosine 5-triphosphate + H+, proton + D-Fructose 6-phosphate => Adenosine 5-diphosphate + Fructose 1,6-bisphosphate  (chloroplast)
   Genes: lcl_JAAGAX010000002.1_prot_KAF2322138.1_176

4. ATP:3-phospho-D-glycerate 1-phosphotransferase, EC 2.7.2.3
   Adenosine 5-triphosphate + 3-Phosphoglycerate <=> Adenosine 5-diphosphate + 3-Phospho-D-glyceroyl phosphate  (chloroplast)
   Genes: GH714_039580 or lcl_JAAGAX010000004.1_prot_KAF2317691.1_635 or lcl_JAAGAX010000006.1_prot_KAF2309315.1_501 or lcl_JAAGAX010000006.1_prot_KAF2309316.1_502 or lcl_JAAGAX010000006.1_prot_KAF2309327.1_509 or lcl_JAAGAX010000006.1_prot_KAF2311261.1_3347

5. Pyr kinase, EC 2.7.1.40
   Adenosine 5-diphosphate + Phosphoenolpyruvate + H+, proton => Adenosine 5-triphosphate + Pyruvate  (chloroplast)
   Genes: (PKp3 [At1g32440] and PKP-ALPHA [At3g22960]) or (PKP-ALPHA [At3g22960] and lcl_JAAGAX010000005.1_prot_KAF2315524.1_2203)

6. ATP:pyruvate,water phosphotransferase, EC 2.7.9.2
   H2O, water + Adenosine 5-triphosphate + Pyruvate => Orthophosphate + Adenosine 5-monophosphate + Phosphoenolpyruvate + 2 H+, proton  (chloroplast)
   Genes: GRMZM2G412611_T01.CDS
   Note: Evidence and GPR from Uniprot or BRENDA

7. D-glyceraldehyde-3-phosphate:NAD+ oxidoreductase (phosphorylating), EC 1.2.1.12, 1.2.1.59
   NAD+ + Orthophosphate + Glyceraldehyde 3-phosphate <=> NADH + H+, proton + 3-Phospho-D-glyceroyl phosphate  (chloroplast)
   Genes: lcl_JAAGAX010000004.1_prot_KAF2317695.1_639

8. D-fructose-1,6-bisphosphate D-glyceraldehyde-3-phosphate-lyase (glycerone-phosphate-forming), EC 4.1.2.13
   Fructose 1,6-bisphosphate <=> 4 H+, proton + Dihydroxyacetone phosphate + Glyceraldehyde 3-phosphate  (chloroplast)
   Genes: GH714_031046 or GH714_031099 or GH714_041138 or lcl_JAAGAX010000002.1_prot_KAF2322813.1_1499 or lcl_JAAGAX010000002.1_prot_KAF2322822.1_1508 or lcl_JAAGAX010000004.1_prot_KAF2317823.1_67

9. D-glyceraldehyde-3-phosphate aldose-ketose-isomerase, EC 5.3.1.1
   Glyceraldehyde 3-phosphate <=> Dihydroxyacetone phosphate  (chloroplast)
   Genes: GH714_030890 or GH714_031114 or lcl_JAAGAX010000002.1_prot_KAF2322796.1_1467

10. D-phosphoglycerate 2,3-phosphomutase, EC 5.4.2.11, 5.4.2.12
   2-Phosphoglycerate <=> 3-Phosphoglycerate  (chloroplast)
   Genes: lcl_JAAGAX010000010.1_prot_KAF2299641.1_2059